Cofactor and Prosthetic Group Biosynthesis in Helicobacter trogontum ATCC 700114
Subsystem of EMBL GEMs Helicobacter trogontum ATCC 700114, a genome-scale metabolic model of Helicobacter trogontum ATCC 700114. It holds 79 reactions and 59 genes.
The model file names no subsystems; reactions are grouped by the subsystem or pathway that their identifiers have in BiGG, VMH, KEGG or MetaCyc, so a group may be only a fragment of its pathway.

reaction | equation | compartment | EC | gene rule | PMID
4-Hydroxy-L-threonine kinase | 4-Hydroxy-L-threonine + ATP -> ADP + H+ + O-Phospho-4-hydroxy-L-threonine | cytosol | 2.7.1 | - | -
Pyridoxine 5'-phosphate synthase | 1-deoxy-D-xylulose 5-phosphate + NAD+ + O-Phospho-4-hydroxy-L-threonine -> CO2 + H+ + 2 H2O + NADH + Pyridoxine 5'-phosphate + Phosphate | cytosol | - | WP_052096513.1 or (WP_034344252.1 and WP_052096513.1) | -
Pyridoxine 5'-phosphate oxidase | O2 + Pyridoxine 5'-phosphate -> Hydrogen peroxide + Pyridoxal 5'-phosphate | cytosol | 1.4.3.5 | - | -
4-aminobenzoate synthase | 4-amino-4-deoxychorismate -> 4-Aminobenzoate + H+ + Pyruvate | cytosol | 4.1.3.38 | WP_081955976.1 | -
1-deoxy-D-xylulose 5-phosphate synthase | Glyceraldehyde 3-phosphate + H+ + Pyruvate -> CO2 + 1-deoxy-D-xylulose 5-phosphate | cytosol | 2.2.1.7 | WP_052096394.1 | -
1-deoxy-D-xylulose reductoisomerase | 1-deoxy-D-xylulose 5-phosphate + H+ + NADPH -> 2-C-methyl-D-erythritol 4-phosphate + NADP+ | cytosol | 1.1.1.267 | WP_034347753.1 | -
2-C-methyl-D-erythritol 4-phosphate cytidylyltransferase | 2-C-methyl-D-erythritol 4-phosphate + CTP + H+ -> 4-(cytidine 5'-diphospho)-2-C-methyl-D-erythritol + Diphosphate | cytosol | 2.7.7.60 | WP_034346279.1 | -
4-(cytidine 5'-diphospho)-2-C-methyl-D-erythritol kinase | 4-(cytidine 5'-diphospho)-2-C-methyl-D-erythritol + ATP -> 2-phospho-4-(cytidine 5'-diphospho)-2-C-methyl-D-erythritol + ADP + H+ | cytosol | 2.7.1.148 | WP_034345600.1 | -
2-C-methyl-D-erythritol 2,4-cyclodiphosphate synthase | 2-phospho-4-(cytidine 5'-diphospho)-2-C-methyl-D-erythritol -> 2-C-methyl-D-erythritol 2,4-cyclodiphosphate + CMP | cytosol | 4.6.1.12 | WP_034346279.1 | -
Thiazole phosphate synthesis | ATP + Dehydroglycine + 1-deoxy-D-xylulose 5-phosphate + H+ + IscS with bound sulfur + NADPH -> 4-Methyl-5-(2-phosphoethyl)-thiazole + AMP + CO2 + 2 H2O + IscS sulfur acceptor protein + NADP+ + Diphosphate | cytosol | - | - | -
Thiamine-phosphate diphosphorylase | 2-Methyl-4-amino-5-hydroxymethylpyrimidine diphosphate + 4-Methyl-5-(2-phosphoethyl)-thiazole + H+ -> Diphosphate + Thiamin monophosphate | cytosol | 2.5.1.3 | WP_034345762.1 | -
Thiamine-phosphate kinase | ATP + Thiamin monophosphate -> ADP + Thiamine diphosphate | cytosol | 2.7.4.16 | WP_034344684.1 | -
ISC Cysteine desulfuration | L-Cysteine + IscS sulfur acceptor protein -> L-Alanine + IscS with bound sulfur | cytosol | - | WP_034345791.1 | -
ISC [2Fe-2S] regeneration | [2Fe-1S] desulfurated iron-sulfur cluster + IscS with bound sulfur + IscU scaffold protein -> 4 H+ + IscS sulfur acceptor protein + IscU with bound [2Fe-2S] cluster | cytosol | - | WP_034345786.1 and WP_034345791.1 | -
ISC [2Fe-2S] Transfer | 4 H+ + IscU with bound [2Fe-2S] cluster -> [2Fe-2S] iron-sulfur cluster + IscU scaffold protein | cytosol | - | WP_034345786.1 and WP_034345791.1 | -
Biotin synthase | [2Fe-2S] iron-sulfur cluster + S-Adenosyl-L-methionine + Dethiobiotin -> [2Fe-1S] desulfurated iron-sulfur cluster + Biotin + 5'-Deoxyadenosine + H+ + L-Methionine | cytosol | - | WP_034321848.1 | -
Biotin synthase | Dethiobiotin + 2 Sulfur <-> Biotin + Hydrogen sulfide | cytosol | 2.8.1.6 | - | -
5'-deoxyadenosine nuclosidase | 5'-Deoxyadenosine + H2O -> 5'-deoxyribose + Adenine | cytosol | - | - | -
S-adenosylmethione:2-demthylmenaquinole methyltransferase (menaquinone 8) | 2-Demethylmenaquinol 8 + S-Adenosyl-L-methionine -> S-Adenosyl-L-homocysteine + H+ + Menaquinol 8 | cytosol | 2.1.1.163 | - | -
5-amino-6-(5-phosphoribosylamino)uracil reductase | 5-Amino-6-(5'-phosphoribosylamino)uracil + H+ + NADPH -> 5-Amino-6-(5'-phosphoribitylamino)uracil + NADP+ | cytosol | 1.1.1.193 | WP_034346367.1 | -
Pyrimidine phosphatase | 5-Amino-6-(5'-phosphoribitylamino)uracil + H2O -> 4-(1-D-Ribitylamino)-5-aminouracil + Phosphate | cytosol | 3.1.3.- | - | -
Riboflavin synthase | 4-(1-D-Ribitylamino)-5-aminouracil + 3,4-dihydroxy-2-butanone 4-phosphate -> 6,7-Dimethyl-8-(1-D-ribityl)lumazine + 2 H2O + Phosphate | cytosol | 2.5.1.78 | WP_034318887.1 and WP_034344264.1 | -
Riboflavin synthase | 2 6,7-Dimethyl-8-(1-D-ribityl)lumazine -> 4-(1-D-Ribitylamino)-5-aminouracil + Riboflavin | cytosol | 2.5.1.9 | WP_034318887.1 and WP_034344264.1 | -
Riboflavin kinase | ATP + Riboflavin -> ADP + FMN + H+ | cytosol | 2.7.1.26 | WP_034345070.1 | -
FMN adenylyltransferase | ATP + FMN + H+ -> FAD + Diphosphate | cytosol | 2.7.7.2 | WP_034345070.1 | -
Aspartate 1-decarboxylase | L-Aspartate + H+ -> Beta-Alanine + CO2 | cytosol | 4.1.1.15 | WP_081955871.1 | -
Pantothenate synthase | Beta-Alanine + ATP + (R)-Pantoate -> AMP + H+ + (R)-Pantothenate + Diphosphate | cytosol | 6.3.2.1 | WP_081955967.1 | -
Pantothenate kinase | ATP + (R)-Pantothenate -> D-4'-Phosphopantothenate + ADP + H+ | cytosol | 2.7.1.33 | WP_081955878.1 | -
Phosphopantothenate-cysteine ligase | D-4'-Phosphopantothenate + CTP + L-Cysteine -> N-((R)-4-Phosphopantothenoyl)-L-cysteine + CMP + H+ + Diphosphate | cytosol | 6.3.2.5 | WP_034346349.1 | -
Phosphopantothenoylcysteine decarboxylase | N-((R)-4-Phosphopantothenoyl)-L-cysteine + H+ -> CO2 + Pantetheine 4'-phosphate | cytosol | 4.1.1.36 | WP_034346349.1 | -
Pantetheine-phosphate adenylyltransferase | ATP + H+ + Pantetheine 4'-phosphate -> Dephospho-CoA + Diphosphate | cytosol | 2.7.7.3 | WP_034318062.1 | -
Dephospho-CoA kinase | ATP + Dephospho-CoA -> ADP + CoA + H+ | cytosol | 2.7.1.24 | WP_034346181.1 | -
Biotin synthase (ala-L producing) | L-Cysteine + Dethiobiotin -> L-Alanine + Biotin + 2 H+ | cytosol | - | WP_034321848.1 | -
Biotin synthase | S-Adenosyl-L-methionine + Dethiobiotin + Sulfur -> Biotin + 5'-Deoxyadenosine + H+ + L-Methionine | cytosol | 2.8.1.6 | WP_034321848.1 | -
Chorismate pyruvate lyase | Chorismate -> 4-Hydroxybenzoate + Pyruvate | cytosol | 4.1.3.40 | WP_034344336.1 | -
Hydroxybenzoate octaprenyltransferase | 4-Hydroxybenzoate + All-trans-Octaprenyl diphosphate -> 3-Octaprenyl-4-hydroxybenzoate + Diphosphate | cytosol | 2.5.1.39 | WP_034346817.1 | -
Octaprenyl-hydroxybenzoate decarboxylase | 3-Octaprenyl-4-hydroxybenzoate + H+ -> 2-Octaprenylphenol + CO2 | cytosol | 4.1.1.98 | WP_034345598.1 | -
2-Octaprenylphenol hydroxylase | 2-Octaprenylphenol + 0.5 O2 -> 2-Octaprenyl-6-hydroxyphenol | cytosol | - | - | -
3,4-Dihydroxy-2-butanone-4-phosphate synthase | D-Ribulose 5-phosphate -> 3,4-dihydroxy-2-butanone 4-phosphate + Formate + H+ | cytosol | 4.1.99.12 | WP_034347493.1 | -
Dihydrofolate synthase | ATP + Dihydropteroate + L-Glutamate -> ADP + 7,8-Dihydrofolate + H+ + Phosphate | cytosol | 6.3.2.17 | WP_052096463.1 | -
Dihydrofolate reductase | 7,8-Dihydrofolate + H+ + NADPH <-> NADP+ + 5,6,7,8-Tetrahydrofolate | cytosol | 1.5.1.3 | - | -
1,4-dihydroxy-2-napthoyl-CoA synthase | H+ + O-Succinylbenzoyl-CoA -> 1,4-dihydroxy-2-napthoyl-CoA + H2O | cytosol | - | - | -
1,4-dihydroxy-2-napthoyl-CoA thioesterase | 1,4-dihydroxy-2-napthoyl-CoA + H2O -> CoA + 1,4-Dihydroxy-2-naphthoate + H+ | cytosol | - | WP_034344879.1 | -
1,4-dihydroxy-2-naphthoate octaprenyltransferase | 1,4-Dihydroxy-2-naphthoate + All-trans-Octaprenyl diphosphate -> 2-Demethylmenaquinone 8 + CO2 + H+ + Diphosphate | cytosol | - | - | -
S-adenosylmethione:2-demethylmenaquinone methyltransferase | 2-Demethylmenaquinone 8 + S-Adenosyl-L-methionine -> S-Adenosyl-L-homocysteine + H+ + Menaquinone 8 | cytosol | - | - | -
1-hydroxy-2-methyl-2-(E)-butenyl 4-diphosphate reductase (dmpp) | H+ + 1-hydroxy-2-methyl-2-(E)-butenyl 4-diphosphate + NADH -> Dimethylallyl diphosphate + H2O + NAD+ | cytosol | 1.17.1.2 | WP_034344273.1 or WP_034346566.1 | -
Dimethylallyltranstransferase | Dimethylallyl diphosphate + Isopentenyl diphosphate -> Geranyl diphosphate + Diphosphate | cytosol | 2.5.1.1 | WP_034346452.1 | -
Geranyltranstransferase | Geranyl diphosphate + Isopentenyl diphosphate -> Farnesyl diphosphate + Diphosphate | cytosol | 2.5.1.10 | WP_034346452.1 | -
Octaprenyl pyrophosphate synthase | Farnesyl diphosphate + 5 Isopentenyl diphosphate -> All-trans-Octaprenyl diphosphate + 5 Diphosphate | cytosol | 2.5.1.90 | WP_034345819.1 | -
Undecaprenyl diphosphate synthase | Farnesyl diphosphate + 8 Isopentenyl diphosphate -> 8 Diphosphate + Undecaprenyl diphosphate | cytosol | 2.5.1, 2.5.1.31, 2.5.1. | WP_034346085.1 | -
GDP diphosphokinase | ATP + GDP -> AMP + H+ + Guanosine 3',5'-bis(diphosphate) | cytosol | 2.7.6.5 | WP_034346012.1 | -
Guanosine-3',5'-bis(diphosphate) 3'-diphosphatase | H2O + Guanosine 3',5'-bis(diphosphate) -> GDP + Diphosphate | cytosol | 3.1.7.2 | WP_034346012.1 | -
Glutathione oxidoreductase | Oxidized glutathione + H+ + NADPH <-> 2 Reduced glutathione + NADP+ | cytosol | 1.8.1.7 | - | -
GTP cyclohydrolase I | GTP + H2O -> 2-Amino-4-hydroxy-6-(erythro-1,2,3-trihydroxypropyl)dihydropteridine triphosphate + Formate + H+ | cytosol | 3.5.4.16 | WP_034346508.1 or WP_081955906.1 | -
Dihydroneopterin triphosphate pyrophosphatase | 2-Amino-4-hydroxy-6-(erythro-1,2,3-trihydroxypropyl)dihydropteridine triphosphate + H2O -> Dihydroneopterin monophosphate + H+ + Diphosphate | cytosol | 3.6.1.67 | WP_034344951.1 or WP_034345090.1 or WP_034345575.1 | -
Dihydroneopterin monophosphate dephosphorylase | Dihydroneopterin monophosphate + H2O -> Dihydroneopterin + Phosphate | cytosol | 3.6.1.- | WP_034344951.1 or WP_034345090.1 or WP_034345575.1 | -
GTP diphosphokinase | ATP + GTP -> AMP + Guanosine 3'-diphosphate 5'-triphosphate + H+ | cytosol | 2.7.6.5 | WP_034346012.1 | -
Guanosine 3'-diphosphate 5'-triphosphate 3'-diphosphatase | Guanosine 3'-diphosphate 5'-triphosphate + H2O -> GTP + Diphosphate | cytosol | 3.1.7.2 | WP_034346012.1 | -
Hydroxymethylpyrimidine kinase (ATP) | 4-Amino-5-hydroxymethyl-2-methylpyrimidine + ATP -> 4-Amino-2-methyl-5-phosphomethylpyrimidine + ADP + H+ | cytosol | 2.7.1.49 | WP_034345762.1 | -
Phosphomethylpyrimidine kinase | 4-Amino-2-methyl-5-phosphomethylpyrimidine + ATP -> 2-Methyl-4-amino-5-hydroxymethylpyrimidine diphosphate + ADP | cytosol | 2.7.4.7 | WP_034345762.1 | -
1-hydroxy-2-methyl-2-(E)-butenyl 4-diphosphate reductase (ipdp) | H+ + 1-hydroxy-2-methyl-2-(E)-butenyl 4-diphosphate + NADH -> H2O + Isopentenyl diphosphate + NAD+ | cytosol | 1.17.1.2 | WP_034344273.1 or WP_034346566.1 | -
3-methyl-2-oxobutanoate hydroxymethyltransferase | 3-Methyl-2-oxobutanoate + H2O + 5,10-Methylenetetrahydrofolate -> 2-Dehydropantoate + 5,6,7,8-Tetrahydrofolate | cytosol | 2.1.2.11 | WP_034346006.1 | -
2-dehydropantoate 2-reductase | 2-Dehydropantoate + H+ + NADPH -> NADP+ + (R)-Pantoate | cytosol | 1.1.1.169 | WP_034345729.1 | -
NAD diphosphatase | H2O + NAD+ -> AMP + 2 H+ + NMN | cytosol | 3.6.1.9 | WP_034345086.1 | -
Nicotinamide-nucleotide adenylyltransferase | ATP + H+ + NMN -> NAD+ + Diphosphate | cytosol | 2.7.7.18 | WP_034346252.1 | -
Nicotinamide-nucleotide amidase | H2O + NMN -> Ammonium + Nicotinate D-ribonucleotide | cytosol | 3.5.1.42 | - | -
NAD kinase | ATP + NAD+ -> ADP + H+ + NADP+ | cytosol | 2.7.1.23 | WP_034346493.1 | -
NAD synthase (nh3) | ATP + Deamino-NAD+ + Ammonium -> AMP + H+ + NAD+ + Diphosphate | cytosol | 6.3.1.5 | WP_034344389.1 | -
Tyrosine lyase | S-Adenosyl-L-methionine + NADPH + L-Tyrosine -> P-Cresol + 5'-Deoxyadenosine + Dehydroglycine + H+ + L-Methionine + NADP+ | cytosol | 4.1.99.19 | WP_034346628.1 | -
Coproporphyrinogen oxidase (O2 required) | Coproporphyrinogen III + 2 H+ + O2 -> 2 CO2 + 2 H2O + Protoporphyrinogen IX | cytosol | 1.3.3.3 | WP_034344544.1 or (WP_034345797.1 and WP_034345989.1) | -
Protoporphyrinogen oxidase (aerobic) | 1.5 O2 + Protoporphyrinogen IX -> 3 H2O + Protoporphyrin | cytosol | 1.3.3.4 | WP_034346727.1 or WP_052096518.1 | -
Ferrochelatase | Fe2+ + Protoporphyrin -> 2 H+ + Protoheme | cytosol | 4.99.1.1 | WP_034346748.1 | -
Glutamate-1-semialdehyde aminotransferase | L-Glutamate 1-semialdehyde <-> 5-Amino-4-oxopentanoate | cytosol | 5.4.3.8 | WP_034344776.1 | -
Porphobilinogen synthase | 2 5-Amino-4-oxopentanoate -> H+ + 2 H2O + Porphobilinogen | cytosol | 4.2.1.24 | WP_034346359.1 | -
Hydroxymethylbilane synthase | H2O + 4 Porphobilinogen -> Hydroxymethylbilane + 4 Ammonium | cytosol | 4.3.1.8 | WP_034346724.1 | -
Uroporphyrinogen-III synthase | Hydroxymethylbilane -> H2O + Uroporphyrinogen III | cytosol | 4.2.1.75 | - | -
Uroporphyrinogen decarboxylase (uroporphyrinogen III) | 4 H+ + Uroporphyrinogen III -> 4 CO2 + Coproporphyrinogen III | cytosol | 4.1.1.37 | WP_034346087.1 | -
Glutamyl-tRNA reductase | L-Glutamyl-tRNA(Glu) + H+ + NADPH -> L-Glutamate 1-semialdehyde + NADP+ + TRNA (Glu) | cytosol | 1.2.1.70 | WP_034345816.1 | -
Glutamyl-tRNA synthetase | ATP + L-Glutamate + TRNA (Glu) -> AMP + L-Glutamyl-tRNA(Glu) + Diphosphate | cytosol | 6.1.1.24 | WP_034345177.1 and WP_034345327.1 | -

Genes: WP_081955976.1, WP_034346367.1, WP_081955871.1, WP_034321848.1, WP_034345600.1, WP_034344336.1, WP_034344544.1, WP_034345797.1, WP_034345989.1, WP_034347493.1, WP_052096463.1, WP_034344879.1, WP_034346452.1, WP_034344273.1, WP_034346566.1, WP_034344951.1, WP_034345090.1, WP_034345575.1, WP_034346181.1, WP_034345729.1, WP_034347753.1, WP_052096394.1, WP_034346748.1, WP_034345070.1, WP_034344776.1, WP_034346012.1, WP_034345816.1, WP_034345177.1, WP_034345327.1, WP_034346508.1, WP_081955906.1, WP_034346817.1, WP_034346724.1, WP_034345762.1, WP_034345786.1, WP_034345791.1, WP_034346279.1, WP_034346006.1, WP_034345086.1, WP_034346493.1, WP_034344389.1, WP_034346252.1, WP_034345819.1, WP_034345598.1, WP_081955967.1, WP_052096513.1, WP_034344252.1, WP_081955878.1, WP_034346359.1, WP_034346349.1, WP_034346727.1, WP_052096518.1, WP_034318062.1, WP_034318887.1, WP_034344264.1, WP_034344684.1, WP_034346628.1, WP_034346085.1, WP_034346087.1